A KEGG organism pathway
Organism: Enterobacter sp. PGRG2 (Prokaryotes > Bacteria > Enterobacteria > Enterobacter) (part 3 of 3)
Derived from the reference map by orthology, which does not show that the pathway is active here.

[Further reactions]
- L-Glutamate 5-semialdehyde <=> L-Glutamyl 5-phosphate. L-Glutamate 5-semialdehyde + Orthophosphate + NADP+ <=> L-Glutamyl 5-phosphate + NADPH + H+ (R03313, EC 1.2.1.41). Catalysed by glutamate-5-semialdehyde dehydrogenase: proA (QRD42_09075).
- N-Acetyl-L-glutamate 5-semialdehyde <=> N-Acetyl-L-glutamate 5-phosphate. N-Acetyl-L-glutamate 5-semialdehyde + Orthophosphate + NADP+ <=> N-Acetyl-L-glutamate 5-phosphate + NADPH + H+ (R03443, EC 1.2.1.38). Catalysed by N-acetyl-gamma-glutamyl-phosphate reductase: argC (QRD42_05495).
- L-Ornithine <=> Putrescine. L-Ornithine <=> Putrescine + CO2 (R00670, EC 4.1.1.17). Catalysed by ornithine decarboxylase: QRD42_01535, speF (QRD42_11125).
- S-Adenosylmethioninamine + Putrescine <=> Spermidine. S-Adenosylmethioninamine + Putrescine <=> 5'-Methylthioadenosine + Spermidine (R01920, EC 2.5.1.16). Catalysed by spermidine synthase: speE (QRD42_08525).
- sn-Glycerol 3-phosphate <=> Glycerone phosphate. sn-Glycerol 3-phosphate + NAD+ <=> Glycerone phosphate + NADH + H+ (R00842, EC 1.1.1.94). Catalysed by glycerol-3-phosphate dehydrogenase (NAD(P)+): gpsA (QRD42_04315).
- sn-Glycerol 3-phosphate <=> Glycerone phosphate. sn-Glycerol 3-phosphate + NADP+ <=> Glycerone phosphate + NADPH + H+ (R00844, EC 1.1.1.94). Catalysed by glycerol-3-phosphate dehydrogenase (NAD(P)+): gpsA.
- sn-Glycerol 3-phosphate <=> Glycerone phosphate. sn-Glycerol 3-phosphate + FAD <=> Glycerone phosphate + FADH2 (R00848, EC 1.1.5.3). Catalysed by glycerol-3-phosphate dehydrogenase: glpD (QRD42_03605), glpA (QRD42_18150); glycerol-3-phosphate dehydrogenase subunit B: glpB (QRD42_18155); glycerol-3-phosphate dehydrogenase subunit C: glpC (QRD42_18160).
- sn-Glycerol 3-phosphate <=> 1-Acyl-sn-glycerol 3-phosphate. sn-Glycerol 3-phosphate + Acyl-CoA <=> 1-Acyl-sn-glycerol 3-phosphate + CoA (R00851, EC 2.3.1.15). Catalysed by glycerol-3-phosphate O-acyltransferase: plsB (QRD42_06450).
- sn-Glycerol 3-phosphate <=> 1-Acyl-sn-glycerol 3-phosphate. Acyl phosphate + sn-Glycerol 3-phosphate <=> 1-Acyl-sn-glycerol 3-phosphate + Orthophosphate (R12241, EC 2.3.1.275). Catalysed by acyl phosphate:glycerol-3-phosphate acyltransferase: plsY (QRD42_01875).
- D-Ribulose 5-phosphate <=> D-Xylulose 5-phosphate (R01529, EC 5.1.3.1). Catalysed by ribulose-phosphate 3-epimerase: rpe (QRD42_03430).
- 2-Polyprenyl-6-methoxyphenol <=> 2-Polyprenyl-6-methoxy-1,4-benzoquinone. 2-Polyprenyl-6-methoxyphenol + Oxygen <=> 2-Polyprenyl-6-methoxy-1,4-benzoquinone + H2O (R08773, EC 1.14.13.-). Catalysed by 2-octaprenyl-6-methoxyphenol hydroxylase: ubiH.
- 2-Polyprenyl-6-methoxy-1,4-benzoquinone <=> 2-Polyprenyl-3-methyl-6-methoxy-1,4-benzoquinone. 2-Polyprenyl-6-methoxy-1,4-benzoquinone + S-Adenosyl-L-methionine <=> 2-Polyprenyl-3-methyl-6-methoxy-1,4-benzoquinone + S-Adenosyl-L-homocysteine (R08774). Catalysed by demethylmenaquinone methyltransferase / 2-methoxy-6-polyprenyl-1,4-benzoquinol methylase: ubiE.
- 2-Polyprenyl-3-methyl-6-methoxy-1,4-benzoquinone <=> 2-Polyprenyl-3-methyl-5-hydroxy-6-methoxy-1,4-benzoquinone. 2-Polyprenyl-3-methyl-6-methoxy-1,4-benzoquinone + Reduced acceptor + Oxygen <=> 2-Polyprenyl-3-methyl-5-hydroxy-6-methoxy-1,4-benzoquinone + Acceptor + H2O (R08775, EC 1.14.13.-). Catalysed by 3-demethoxyubiquinol 3-hydroxylase: ubiF.
- D-Fructose 6-phosphate <=> D-Fructose 1,6-bisphosphate. ATP + D-Fructose 6-phosphate <=> ADP + D-Fructose 1,6-bisphosphate (R00756, EC 2.7.1.11). Catalysed by 6-phosphofructokinase 1: pfkA (QRD42_05350); 6-phosphofructokinase 2: pfkB (QRD42_13495).
- D-Fructose 1,6-bisphosphate <=> Glycerone phosphate + D-Glyceraldehyde 3-phosphate (R01068, EC 4.1.2.13). Catalysed by fructose-bisphosphate aldolase, class II: fbaA (QRD42_01405); fructose-bisphosphate aldolase, class I: fbaB (QRD42_17635).
- D-Glyceraldehyde 3-phosphate <=> Glycerone phosphate (R01015, EC 5.3.1.1). Catalysed by triosephosphate isomerase (TIM): tpiA (QRD42_05370).
- D-Glyceraldehyde 3-phosphate <=> 3-Phospho-D-glyceroyl phosphate. D-Glyceraldehyde 3-phosphate + Orthophosphate + NAD+ <=> 3-Phospho-D-glyceroyl phosphate + NADH + H+ (R01061, EC 1.2.1.12). Catalysed by glyceraldehyde 3-phosphate dehydrogenase (phosphorylating): gapA (QRD42_13295), gap (QRD42_15830).
- D-Glyceraldehyde 3-phosphate + D-Fructose 6-phosphate <=> D-Erythrose 4-phosphate + D-Xylulose 5-phosphate. D-Fructose 6-phosphate + D-Glyceraldehyde 3-phosphate <=> D-Erythrose 4-phosphate + D-Xylulose 5-phosphate (R01067, EC 2.2.1.1). Catalysed by transketolase: tkt (QRD42_08225), QRD42_18360, QRD42_18365, tkt (QRD42_18755).
- D-Glyceraldehyde 3-phosphate + Sedoheptulose 7-phosphate <=> D-Xylulose 5-phosphate + D-Ribose 5-phosphate. Sedoheptulose 7-phosphate + D-Glyceraldehyde 3-phosphate <=> D-Ribose 5-phosphate + D-Xylulose 5-phosphate (R01641, EC 2.2.1.1). Catalysed by transketolase: tkt, QRD42_18360, QRD42_18365.
- D-Ribose 5-phosphate <=> 5-Phospho-alpha-D-ribose 1-diphosphate. ATP + D-Ribose 5-phosphate <=> AMP + 5-Phospho-alpha-D-ribose 1-diphosphate (R01049, EC 2.7.6.1). Catalysed by ribose-phosphate pyrophosphokinase: prs (QRD42_15740).
- D-Ribose 5-phosphate <=> D-Ribulose 5-phosphate (R01056, EC 5.3.1.6). Catalysed by ribose 5-phosphate isomerase A: rpiA (QRD42_01370).
- D-Glyceraldehyde 3-phosphate + Sedoheptulose 7-phosphate <=> D-Erythrose 4-phosphate + D-Fructose 6-phosphate. Sedoheptulose 7-phosphate + D-Glyceraldehyde 3-phosphate <=> D-Erythrose 4-phosphate + D-Fructose 6-phosphate (R08575, EC 2.2.1.2). Catalysed by transaldolase: tal (QRD42_07925), tal (QRD42_18750).
- D-Fructose 6-phosphate <=> D-Fructose 1,6-bisphosphate. D-Fructose 1,6-bisphosphate + H2O <=> D-Fructose 6-phosphate + Orthophosphate (R00762, EC 3.1.3.11). Catalysed by fructose-1,6-bisphosphatase II: glpX (QRD42_05390); fructose-1,6-bisphosphatase I: fbp (QRD42_07260).
- 2-Oxoadipate <=> Glutaryl-CoA. 2-Oxoadipate + CoA + NAD+ <=> Glutaryl-CoA + CO2 + NADH + H+ (R01933, EC 1.2.1.-). Catalysed by dihydrolipoyl dehydrogenase: lpdA; 2-oxoglutarate dehydrogenase E2 component (dihydrolipoamide succinyltransferase): odhB.
- Indole <=> L-Tryptophan. L-Serine + Indole <=> L-Tryptophan + H2O (R00674, EC 4.2.1.20). Catalysed by tryptophan synthase alpha chain: trpA; tryptophan synthase beta chain: trpB.
- S-Adenosyl-L-methionine <=> S-Adenosylmethioninamine. S-Adenosyl-L-methionine + H+ <=> S-Adenosylmethioninamine + CO2 (R00178, EC 4.1.1.50). Catalysed by S-adenosylmethionine decarboxylase: speD (QRD42_08520).
- Shikimate <=> 3-Dehydroshikimate. Shikimate + PQQ <=> 3-Dehydroshikimate + PQQH2 (R02415, EC 1.1.5.8). Catalysed by quinate dehydrogenase (quinone): QRD42_15030.
- Urea <=> Urea-1-carboxylate. ATP + Urea + HCO3- <=> ADP + Orthophosphate + Urea-1-carboxylate (R00774, EC 6.3.4.6). Catalysed by urea/guanidine carboxylase: uca (QRD42_01145), uca (QRD42_15880).
- Urea-1-carboxylate <=> CO2. Urea-1-carboxylate + H2O <=> 2 CO2 + 2 Ammonia (R00005, EC 3.5.1.54). Catalysed by allophanate hydrolase: atzF (QRD42_01150).
- L-Arginine <=> L-Citrulline. L-Arginine + H2O <=> L-Citrulline + Ammonia (R00552, EC 3.5.3.6). Catalysed by arginine deiminase: arcA (QRD42_07410).
- L-Arginine <=> Agmatine. L-Arginine <=> Agmatine + CO2 (R00566, EC 4.1.1.19). Catalysed by arginine decarboxylase: speA (QRD42_08210).
- Agmatine <=> Putrescine. Agmatine + H2O <=> Putrescine + Urea (R01157, EC 3.5.3.11). Catalysed by agmatinase: speB (QRD42_08215).
- Prephenate <=> 3-(4-Hydroxyphenyl)pyruvate. Prephenate + NAD+ <=> 3-(4-Hydroxyphenyl)pyruvate + CO2 + NADH + H+ (R01728, EC 1.3.1.12). Catalysed by chorismate mutase / prephenate dehydrogenase: tyrA.
- Isocitrate <=> Oxalosuccinate. Isocitrate + NADP+ <=> Oxalosuccinate + NADPH + H+ (R01899, EC 1.1.1.42). Catalysed by isocitrate dehydrogenase: icd (QRD42_13175).
- Oxalosuccinate <=> 2-Oxoglutarate. Oxalosuccinate <=> 2-Oxoglutarate + CO2 (R00268, EC 1.1.1.42). Catalysed by isocitrate dehydrogenase: icd.
- (S)-Malate <=> Fumarate. (S)-Malate <=> Fumarate + H2O (R01082, EC 4.2.1.2). Catalysed by fumarate hydratase D: fumD (QRD42_13515); fumarate hydratase, class I: fumA (QRD42_13925); fumarate hydratase, class II: fumC (QRD42_13930).
- D-Glucose 1-phosphate <=> alpha-D-Glucose 6-phosphate (R00959, EC 5.4.2.2). Catalysed by phosphoglucomutase: pgm (QRD42_11115).
- alpha-D-Glucose 6-phosphate <=> beta-D-Glucose 6-phosphate (R02739, EC 5.1.3.15, 5.3.1.9). Catalysed by glucose-6-phosphate 1-epimerase: QRD42_13290; glucose-6-phosphate isomerase: pgi (QRD42_06355); glucose-6-phosphate isomerase, archaeal: QRD42_08005.
- beta-D-Glucose 6-phosphate <=> D-Glucono-1,5-lactone 6-phosphate. beta-D-Glucose 6-phosphate + NADP+ <=> D-Glucono-1,5-lactone 6-phosphate + NADPH + H+ (R02736, EC 1.1.1.363, 1.1.1.49). Catalysed by glucose-6-phosphate 1-dehydrogenase: zwf (QRD42_16285).
- D-Glucono-1,5-lactone 6-phosphate <=> 6-Phospho-D-gluconate. D-Glucono-1,5-lactone 6-phosphate + H2O <=> 6-Phospho-D-gluconate (R02035, EC 3.1.1.31). Catalysed by 6-phosphogluconolactonase: pgl (QRD42_11435).
- 6-Phospho-D-gluconate <=> D-Ribulose 5-phosphate. 6-Phospho-D-gluconate + NADP+ <=> D-Ribulose 5-phosphate + CO2 + NADPH + H+ (R01528, EC 1.1.1.44). Catalysed by 6-phosphogluconate dehydrogenase: gndA (QRD42_17345).
- 6-Phospho-D-gluconate <=> D-Ribulose 5-phosphate. 6-Phospho-D-gluconate + NAD+ <=> D-Ribulose 5-phosphate + CO2 + NADH + H+ (R10221, EC 1.1.1.343). Catalysed by 6-phosphogluconate dehydrogenase: gndA.
- beta-D-Glucose 6-phosphate <=> D-Glucono-1,5-lactone 6-phosphate. beta-D-Glucose 6-phosphate + NAD+ <=> D-Glucono-1,5-lactone 6-phosphate + NADH + H+ (R10907, EC 1.1.1.363). Catalysed by glucose-6-phosphate 1-dehydrogenase: zwf.
- alpha-D-Glucose 6-phosphate <=> beta-D-Fructose 6-phosphate (R02740, EC 5.3.1.9). Catalysed by glucose-6-phosphate isomerase: pgi; glucose-6-phosphate isomerase, archaeal: QRD42_08005.
- alpha-D-Glucose 6-phosphate <=> D-Fructose 6-phosphate (R13199, EC 5.3.1.9). Catalysed by glucose-6-phosphate isomerase: pgi; glucose-6-phosphate isomerase, archaeal: QRD42_08005.
- D-Glucose 1-phosphate <=> D-Glucose 6-phosphate (R08639, EC 5.4.2.2). Catalysed by phosphoglucomutase: pgm.
- D-Glucose 6-phosphate <=> D-Glucose. ATP + D-Glucose <=> ADP + D-Glucose 6-phosphate (R00299, EC 2.7.1.2). Catalysed by glucokinase: glk (QRD42_10395).
- D-Gluconic acid <=> 6-Phospho-D-gluconate. ATP + D-Gluconic acid <=> ADP + 6-Phospho-D-gluconate (R01737, EC 2.7.1.12). Catalysed by gluconokinase: gntK (QRD42_03645).
- D-Glucose <=> D-Glucono-1,5-lactone. D-Glucose + Ubiquinone <=> D-Glucono-1,5-lactone + Ubiquinol (R06620, EC 1.1.5.2). Catalysed by quinoprotein glucose dehydrogenase: QRD42_08540, QRD42_14490.
- D-Glucose 6-phosphate <=> D-Fructose 6-phosphate (R00771, EC 5.3.1.9). Catalysed by glucose-6-phosphate isomerase: pgi; glucose-6-phosphate isomerase, archaeal: QRD42_08005.
- 1D-myo-Inositol 3-phosphate <=> myo-Inositol. 1D-myo-Inositol 3-phosphate + H2O <=> myo-Inositol + Orthophosphate (R01187, EC 3.1.3.25). Catalysed by myo-inositol-1(or 4)-monophosphatase: suhB (QRD42_19135).
- Starch <=> D-Glucose 1-phosphate. Starch + Orthophosphate <=> Amylose + D-Glucose 1-phosphate (R02111, EC 2.4.1.1). Catalysed by glycogen phosphorylase: malP (QRD42_03580), glgP (QRD42_03610); 4-alpha-glucanotransferase: malQ (QRD42_03575).
- Starch <=> Maltose + Dextrin. Starch <=> Dextrin + Maltose (R02112, EC 3.2.1.1). Catalysed by alpha-amylase: QRD42_05650, amyA (QRD42_16760).
- Maltodextrin <=> Maltose. Maltodextrin + H2O <=> Maltose (R11262, EC 3.2.1.1). Catalysed by alpha-amylase: QRD42_05650, amyA.
- alpha,alpha-Trehalose <=> D-Glucose. alpha,alpha-Trehalose + H2O <=> 2 D-Glucose (R00010, EC 3.2.1.28). Catalysed by alpha,alpha-trehalase: QRD42_03945, QRD42_15925.
- L-Homoserine <=> O-Succinyl-L-homoserine. Succinyl-CoA + L-Homoserine <=> CoA + O-Succinyl-L-homoserine (R01777, EC 2.3.1.46). Catalysed by homoserine O-succinyltransferase/O-acetyltransferase: metA (QRD42_06295).
- O-Succinyl-L-homoserine <=> Succinate + L-Cystathionine. O-Succinyl-L-homoserine + L-Cysteine <=> L-Cystathionine + Succinate (R03260, EC 2.5.1.48). Catalysed by cystathionine gamma-synthase: metB (QRD42_05455).
- Succinate <=> Succinyl-CoA. ATP + Succinate + CoA <=> ADP + Orthophosphate + Succinyl-CoA (R00405, EC 6.2.1.5). Catalysed by succinyl-CoA synthetase alpha subunit: sucD (QRD42_11245); succinyl-CoA synthetase beta subunit: sucC (QRD42_11240).
- Succinate <=> Fumarate. Quinone + Succinate <=> Hydroquinone + Fumarate (R02164, EC 1.3.5.1). Catalysed by succinate dehydrogenase flavoprotein subunit: sdhA (QRD42_11220); succinate dehydrogenase iron-sulfur subunit: QRD42_11225; succinate dehydrogenase cytochrome b subunit: sdhC (QRD42_11210); succinate dehydrogenase membrane anchor subunit: sdhD (QRD42_11215); succinate dehydrogenase flavoprotein subunit: frdA (QRD42_06830); succinate dehydrogenase iron-sulfur subunit: QRD42_06825; succinate dehydrogenase subunit C: frdC (QRD42_06820); succinate dehydrogenase subunit D: frdD (QRD42_06815).
- L-Threonine <=> Glycine. L-Threonine <=> Glycine + Acetaldehyde (R00751, EC 4.1.2.48). Catalysed by threonine aldolase: ltaE (QRD42_12095).
- L-Threonine <=> 2-Oxobutanoate. L-Threonine <=> 2-Oxobutanoate + Ammonia (R00996, EC 4.3.1.19). Catalysed by threonine dehydratase: tdcB, ilvA; L-serine/L-threonine ammonia-lyase: QRD42_14245.
- Links Echinenone and 3'-Hydroxyechinenone. Echinenone + 2 Reduced ferredoxin + H+ + Oxygen <=> 3'-Hydroxyechinenone + 2 Oxidized ferredoxin + H2O (R07561, EC 1.14.15.24). Catalysed by beta-carotene 3-hydroxylase: QRD42_07525.
- Links 3'-Hydroxyechinenone and Adonixanthin. 3'-Hydroxyechinenone + 2 Reduced ferredoxin + H+ + Oxygen <=> Adonixanthin + 2 Oxidized ferredoxin + H2O (R07569, EC 1.14.15.24). Catalysed by beta-carotene 3-hydroxylase: QRD42_07525.
- Echinenone <=> 3-Hydroxyechinenone. Echinenone + 2 Reduced ferredoxin + H+ + Oxygen <=> 3-Hydroxyechinenone + 2 Oxidized ferredoxin + H2O (R07562, EC 1.14.15.24). Catalysed by beta-carotene 3-hydroxylase: QRD42_07525.
- 3-Hydroxyechinenone <=> Adonixanthin. 3-Hydroxyechinenone + 2 Reduced ferredoxin + H+ + Oxygen <=> Adonixanthin + 2 Oxidized ferredoxin + H2O (R07570, EC 1.14.15.24). Catalysed by beta-carotene 3-hydroxylase: QRD42_07525.
- Zeaxanthin <=> Zeaxanthin diglucoside. Zeaxanthin + 2 UDP-glucose <=> Zeaxanthin diglucoside + 2 UDP (R07574, EC 2.4.1.276). Catalysed by zeaxanthin glucosyltransferase: QRD42_07505.
- Penicillin <=> Penicilloic acid. Penicillin + H2O <=> Penicilloic acid (R06363, EC 3.5.2.6). Catalysed by beta-lactamase class A: bla (QRD42_17555).
- Fe-coproporphyrin III <=> Coproporphyrin III. Fe-coproporphyrin III + 2 H+ <=> Coproporphyrin III + Fe2+ (R11329, EC 4.99.1.9). Catalysed by protoporphyrin/coproporphyrin ferrochelatase: hemH.
- Aminofructose 6-phosphate <=> Iminoerythrose 4-phosphate. Aminofructose 6-phosphate + D-Ribose 5-phosphate <=> Iminoerythrose 4-phosphate + Sedoheptulose 7-phosphate (R06590, EC 2.2.1.1). Catalysed by transketolase: tkt, QRD42_18360, QRD42_18365.
- AMP <=> ADP. ATP + AMP <=> 2 ADP (R00127, EC 2.7.4.3). Catalysed by adenylate kinase: adk (QRD42_09870).
- IMP <=> 1-(5'-Phosphoribosyl)-5-formamido-4-imidazolecarboxamide. IMP + H2O <=> 1-(5'-Phosphoribosyl)-5-formamido-4-imidazolecarboxamide (R01127, EC 3.5.4.10). Catalysed by phosphoribosylaminoimidazolecarboxamide formyltransferase / IMP cyclohydrolase: purH (QRD42_06260).
- IMP <=> Xanthosine 5'-phosphate. IMP + NAD+ + H2O <=> Xanthosine 5'-phosphate + NADH + H+ (R01130, EC 1.1.1.205). Catalysed by IMP dehydrogenase: guaB (QRD42_18965).
- Xanthosine 5'-phosphate <=> Xanthine. Xanthosine 5'-phosphate + Diphosphate <=> Xanthine + 5-Phospho-alpha-D-ribose 1-diphosphate (R02142, EC 2.4.2.22, 2.4.2.8). Catalysed by hypoxanthine phosphoribosyltransferase: hpt (QRD42_08545); xanthine phosphoribosyltransferase: gpt (QRD42_09050).
- Xanthosine 5'-phosphate <=> Xanthosine. Xanthosine 5'-phosphate + H2O <=> Xanthosine + Orthophosphate (R02719, EC 3.1.3.5). Catalysed by 5'-nucleotidase: QRD42_10825; 5'/3'-nucleotidase: surE (QRD42_00550); 5'-nucleotidase / UDP-sugar diphosphatase: ushA (QRD42_09895).
- Xanthosine <=> Xanthine. Xanthosine + Orthophosphate <=> Xanthine + alpha-D-Ribose 1-phosphate (R02297, EC 2.4.2.1). Catalysed by purine-nucleoside phosphorylase: xapA (QRD42_10310); purine-nucleoside phosphorylase: deoD (QRD42_07810); purine/pyrimidine-nucleoside phosphorylase: ppnP (QRD42_09370).
- L-Asparagine <=> L-Aspartate. ATP + L-Aspartate + Ammonia <=> AMP + Diphosphate + L-Asparagine (R00483, EC 6.3.1.1). Catalysed by aspartate--ammonia ligase: asnA (QRD42_04905).
- L-Asparagine <=> L-Aspartate. L-Asparagine + H2O <=> L-Aspartate + Ammonia (R00485, EC 3.5.1.1). Catalysed by L-asparaginase: ansA (QRD42_13320).
- Sulfate <=> Adenylyl sulfate. ATP + Sulfate <=> Diphosphate + Adenylyl sulfate (R00529, EC 2.7.7.4). Catalysed by sulfate adenylyltransferase subunit 1: cysN (QRD42_00585); sulfate adenylyltransferase subunit 2: cysD (QRD42_00590).
- L-Asparagine <=> L-Aspartate. ATP + L-Aspartate + L-Glutamine + H2O <=> AMP + Diphosphate + L-Asparagine + L-Glutamate (R00578, EC 6.3.5.4). Catalysed by asparagine synthase (glutamine-hydrolysing): asnB (QRD42_10820).
- N-Acetylornithine <=> L-Ornithine. N-Acetylornithine + H2O <=> Acetate + L-Ornithine (R00669, EC 3.5.1.16). Catalysed by acetylornithine deacetylase: argE (QRD42_05490).
- (S)-Lactate <=> Pyruvate. (S)-Lactate + NAD+ <=> Pyruvate + NADH + H+ (R00703, EC 1.1.1.27). Catalysed by L-lactate dehydrogenase: QRD42_14415.
- Ethanol <=> Acetaldehyde. Ethanol + NADP+ <=> Acetaldehyde + NADPH + H+ (R00746, EC 1.1.1.2). Catalysed by alcohol/geraniol dehydrogenase (NADP+): QRD42_07485.
- Ethanol <=> Acetaldehyde. Ethanol + NAD+ <=> Acetaldehyde + NADH + H+ (R00754, EC 1.1.1.1). Catalysed by S-(hydroxymethyl)glutathione dehydrogenase / alcohol dehydrogenase: QRD42_15040; acetaldehyde dehydrogenase / alcohol dehydrogenase: adhE (QRD42_15550); alcohol dehydrogenase: fucO (QRD42_05265).
- 5-Phosphoribosylamine <=> 5-Phospho-alpha-D-ribose 1-diphosphate. 5-Phosphoribosylamine + Diphosphate + L-Glutamate <=> L-Glutamine + 5-Phospho-alpha-D-ribose 1-diphosphate + H2O (R01072, EC 2.4.2.14). Catalysed by amidophosphoribosyltransferase: purF (QRD42_18455).
- L-Leucine <=> 4-Methyl-2-oxopentanoate. L-Leucine + 2-Oxoglutarate <=> 4-Methyl-2-oxopentanoate + L-Glutamate (R01090, EC 2.6.1.42). Catalysed by branched-chain amino acid aminotransferase: QRD42_05615.
- alpha-D-Glucose <=> beta-D-Glucose (R01602, EC 5.1.3.3). Catalysed by aldose 1-epimerase: QRD42_05115, galM (QRD42_11380).
- beta-D-Glucose <=> beta-D-Glucose 6-phosphate. ATP + beta-D-Glucose <=> ADP + beta-D-Glucose 6-phosphate (R01600, EC 2.7.1.2). Catalysed by glucokinase: glk.
- Apo-[acyl-carrier protein] <=> Acyl-carrier protein. CoA + Apo-[acyl-carrier protein] <=> Adenosine 3',5'-bisphosphate + Acyl-carrier protein (R01625, EC 2.7.8.7). Catalysed by holo-[acyl-carrier protein] synthase: acpS (QRD42_19260); enterobactin synthetase component D / holo-[acyl-carrier protein] synthase: entD.
- alpha-D-Glucose <=> alpha-D-Glucose 6-phosphate. ATP + alpha-D-Glucose <=> ADP + alpha-D-Glucose 6-phosphate (R01786, EC 2.7.1.2). Catalysed by glucokinase: glk.
- (S)-3-Hydroxybutanoyl-CoA <=> Acetoacetyl-CoA. (S)-3-Hydroxybutanoyl-CoA + NAD+ <=> Acetoacetyl-CoA + NADH + H+ (R01975, EC 1.1.1.35). Catalysed by 3-hydroxyacyl-CoA dehydrogenase / enoyl-CoA hydratase / 3-hydroxybutyryl-CoA epimerase: fadJ (QRD42_10485); 3-hydroxyacyl-CoA dehydrogenase / enoyl-CoA hydratase / 3-hydroxybutyryl-CoA epimerase / enoyl-CoA isomerase: fadB (QRD42_06055).
- N-Acetylornithine <=> N-Acetyl-L-glutamate 5-semialdehyde. N-Acetylornithine + 2-Oxoglutarate <=> N-Acetyl-L-glutamate 5-semialdehyde + L-Glutamate (R02283, EC 2.6.1.11). Catalysed by acetylornithine/N-succinyldiaminopimelate aminotransferase: QRD42_03365.
- Prunasin <=> Mandelonitrile. Prunasin + H2O <=> Mandelonitrile + D-Glucose (R02558, EC 3.2.1.21). Catalysed by beta-glucosidase: bglX.
- Long-chain acyl-CoA <=> Long-chain alcohol. Long-chain acyl-CoA + 2 NADPH + 2 H+ <=> Long-chain alcohol + 2 NADP+ + CoA (R10104, EC 1.2.1.84). Catalysed by alcohol-forming fatty acyl-CoA reductase: QRD42_08965.
- Prunasin <=> Amygdalin. Prunasin + D-Glucose <=> Amygdalin + H2O (R02985, EC 3.2.1.21). Catalysed by beta-glucosidase: bglX.
- (S)-3-Hydroxybutanoyl-CoA <=> Crotonoyl-CoA. (S)-3-Hydroxybutanoyl-CoA <=> Crotonoyl-CoA + H2O (R03026, EC 4.2.1.17). Catalysed by 3-hydroxyacyl-CoA dehydrogenase / enoyl-CoA hydratase / 3-hydroxybutyryl-CoA epimerase: fadJ; 3-hydroxyacyl-CoA dehydrogenase / enoyl-CoA hydratase / 3-hydroxybutyryl-CoA epimerase / enoyl-CoA isomerase: fadB.
- 5-Phosphoribosylamine <=> 5'-Phosphoribosylglycinamide. ATP + 5-Phosphoribosylamine + Glycine <=> ADP + Orthophosphate + 5'-Phosphoribosylglycinamide (R04144, EC 6.3.4.13). Catalysed by phosphoribosylamine---glycine ligase: purD (QRD42_06255).
- 5'-Phosphoribosylglycinamide <=> 5'-Phosphoribosyl-N-formylglycinamide. 10-Formyltetrahydrofolate + 5'-Phosphoribosylglycinamide <=> Tetrahydrofolate + 5'-Phosphoribosyl-N-formylglycinamide (R04325, EC 2.1.2.2). Catalysed by phosphoribosylglycinamide formyltransferase 1: purN (QRD42_18885).
- 5'-Phosphoribosyl-N-formylglycinamide <=> 2-(Formamido)-N1-(5'-phosphoribosyl)acetamidine. ATP + 5'-Phosphoribosyl-N-formylglycinamide + L-Glutamine + H2O <=> ADP + Orthophosphate + 2-(Formamido)-N1-(5'-phosphoribosyl)acetamidine + L-Glutamate (R04463, EC 6.3.5.3). Catalysed by phosphoribosylformylglycinamidine synthase: purL (QRD42_19220).
- 2-(Formamido)-N1-(5'-phosphoribosyl)acetamidine <=> Aminoimidazole ribotide. ATP + 2-(Formamido)-N1-(5'-phosphoribosyl)acetamidine <=> ADP + Orthophosphate + Aminoimidazole ribotide (R04208, EC 6.3.3.1). Catalysed by phosphoribosylformylglycinamidine cyclo-ligase: purM (QRD42_18880).
- Aminoimidazole ribotide <=> 5-Carboxyamino-1-(5-phospho-D-ribosyl)imidazole. ATP + Aminoimidazole ribotide + HCO3- <=> ADP + Orthophosphate + 5-Carboxyamino-1-(5-phospho-D-ribosyl)imidazole (R07404, EC 6.3.4.18). Catalysed by 5-(carboxyamino)imidazole ribonucleotide synthase: purK (QRD42_09985).
- 5-Carboxyamino-1-(5-phospho-D-ribosyl)imidazole <=> 1-(5-Phospho-D-ribosyl)-5-amino-4-imidazolecarboxylate (R07405, EC 5.4.99.18). Catalysed by 5-(carboxyamino)imidazole ribonucleotide mutase: purE (QRD42_09990).
- 1-(5-Phospho-D-ribosyl)-5-amino-4-imidazolecarboxylate <=> 1-(5'-Phosphoribosyl)-5-amino-4-(N-succinocarboxamide)-imidazole. ATP + 1-(5-Phospho-D-ribosyl)-5-amino-4-imidazolecarboxylate + L-Aspartate <=> ADP + Orthophosphate + 1-(5'-Phosphoribosyl)-5-amino-4-(N-succinocarboxamide)-imidazole (R04591, EC 6.3.2.6). Catalysed by phosphoribosylaminoimidazole-succinocarboxamide synthase: QRD42_18810.
- 1-(5'-Phosphoribosyl)-5-amino-4-(N-succinocarboxamide)-imidazole <=> 1-(5'-Phosphoribosyl)-5-amino-4-imidazolecarboxamide. 1-(5'-Phosphoribosyl)-5-amino-4-(N-succinocarboxamide)-imidazole <=> Fumarate + 1-(5'-Phosphoribosyl)-5-amino-4-imidazolecarboxamide (R04559, EC 4.3.2.2). Catalysed by adenylosuccinate lyase: purB (QRD42_13150).
- 1-(5'-Phosphoribosyl)-5-amino-4-imidazolecarboxamide <=> 1-(5'-Phosphoribosyl)-5-formamido-4-imidazolecarboxamide. 10-Formyltetrahydrofolate + 1-(5'-Phosphoribosyl)-5-amino-4-imidazolecarboxamide <=> Tetrahydrofolate + 1-(5'-Phosphoribosyl)-5-formamido-4-imidazolecarboxamide (R04560, EC 2.1.2.3). Catalysed by phosphoribosylaminoimidazolecarboxamide formyltransferase / IMP cyclohydrolase: purH.
- 5'-Phosphoribosylglycinamide <=> 5'-Phosphoribosyl-N-formylglycinamide. Formate + ATP + 5'-Phosphoribosylglycinamide <=> ADP + Orthophosphate + 5'-Phosphoribosyl-N-formylglycinamide (R06974, EC 6.3.1.21). Catalysed by phosphoribosylglycinamide formyltransferase 2: purT (QRD42_16270).
- (2S,3S)-3-Hydroxy-2-methylbutanoyl-CoA <=> 2-Methylacetoacetyl-CoA. (2S,3S)-3-Hydroxy-2-methylbutanoyl-CoA + NAD+ <=> 2-Methylacetoacetyl-CoA + NADH + H+ (R04203, EC 1.1.1.35). Catalysed by 3-hydroxyacyl-CoA dehydrogenase / enoyl-CoA hydratase / 3-hydroxybutyryl-CoA epimerase: fadJ; 3-hydroxyacyl-CoA dehydrogenase / enoyl-CoA hydratase / 3-hydroxybutyryl-CoA epimerase / enoyl-CoA isomerase: fadB.
- (2S,3S)-3-Hydroxy-2-methylbutanoyl-CoA <=> 2-Methylbut-2-enoyl-CoA. (2S,3S)-3-Hydroxy-2-methylbutanoyl-CoA <=> 2-Methylbut-2-enoyl-CoA + H2O (R04204, EC 4.2.1.17). Catalysed by 3-hydroxyacyl-CoA dehydrogenase / enoyl-CoA hydratase / 3-hydroxybutyryl-CoA epimerase: fadJ; 3-hydroxyacyl-CoA dehydrogenase / enoyl-CoA hydratase / 3-hydroxybutyryl-CoA epimerase / enoyl-CoA isomerase: fadB.
- 2-Octaprenyl-6-methoxy-1,4-benzoquinone <=> 2-Octaprenyl-3-methyl-6-methoxy-1,4-benzoquinone. 2-Octaprenyl-6-methoxy-1,4-benzoquinone + S-Adenosyl-L-methionine <=> 2-Octaprenyl-3-methyl-6-methoxy-1,4-benzoquinone + S-Adenosyl-L-homocysteine (R04990). Catalysed by demethylmenaquinone methyltransferase / 2-methoxy-6-polyprenyl-1,4-benzoquinol methylase: ubiE.
- 2-Octaprenyl-3-methyl-5-hydroxy-6-methoxy-1,4-benzoquinone <=> Ubiquinone-8. 2-Octaprenyl-3-methyl-5-hydroxy-6-methoxy-1,4-benzoquinone + S-Adenosyl-L-methionine <=> Ubiquinone-8 + S-Adenosyl-L-homocysteine (R05614, EC 2.1.1.64). Catalysed by 2-polyprenyl-6-hydroxyphenyl methylase / 3-demethylubiquinone-9 3-methyltransferase: ubiG.
- Links Benzyl isothiocyanate and Benzylamine. Benzyl isothiocyanate + H2O <=> Benzylamine + Carbonyl sulfide (R13783). Catalysed by isothiocyanate hydrolase: QRD42_17105.
- Links Sinigrin and Sinigrin-6-phosphate. Sinigrin + Protein N(pi)-phospho-L-histidine <=> Sinigrin-6-phosphate + Protein histidine (R13791, EC 2.7.1.-). Catalysed by beta-glucoside PTS system EIICBA component: QRD42_05980, QRD42_14625.
- UDP-glucose <=> D-Glucose 1-phosphate. UTP + D-Glucose 1-phosphate <=> Diphosphate + UDP-glucose (R00289, EC 2.7.7.9). Catalysed by UTP--glucose-1-phosphate uridylyltransferase: galU (QRD42_15565), galF (QRD42_17415).
- D-Fructose <=> D-Fructose 6-phosphate. ATP + D-Fructose <=> ADP + D-Fructose 6-phosphate (R00760, EC 2.7.1.4). Catalysed by fructokinase: mak (QRD42_09380), QRD42_14555.
- Sucrose <=> D-Fructose. Sucrose + H2O <=> D-Fructose + D-Glucose (R00801, EC 3.2.1.20, 3.2.1.26). Catalysed by alpha-glucosidase: malZ (QRD42_09420), QRD42_11850; beta-fructofuranosidase: QRD42_14565.
- UDP-glucose <=> alpha,alpha'-Trehalose 6-phosphate. UDP-glucose + alpha-D-Glucose 6-phosphate <=> UDP + alpha,alpha'-Trehalose 6-phosphate (R02737, EC 2.4.1.15). Catalysed by trehalose 6-phosphate synthase: otsA (QRD42_16545).
- alpha,alpha'-Trehalose 6-phosphate <=> alpha,alpha-Trehalose. alpha,alpha'-Trehalose 6-phosphate + H2O <=> alpha,alpha-Trehalose + Orthophosphate (R02778, EC 3.1.3.12). Catalysed by trehalose 6-phosphate phosphatase: otsB (QRD42_16550).
- Prephytoene diphosphate <=> all-trans-Phytoene + Diphosphate (R07270, EC 2.5.1.32). Catalysed by 15-cis-phytoene synthase: QRD42_07520.
- Enzyme N6-(dihydrolipoyl)lysine + NAD+ <=> Enzyme N6-(lipoyl)lysine + NADH + H+ (R07618, EC 1.8.1.4). Catalysed by dihydrolipoyl dehydrogenase: lpdA.
- Sinigrin-6-phosphate + H2O <=> Allyl isothiocyanate + Sulfate + D-Glucose 6-phosphate (R13792, EC 3.2.1.86). Catalysed by 6-phospho-beta-glucosidase: QRD42_00355, QRD42_00910, QRD42_01305, QRD42_01915, QRD42_04595, QRD42_05975, QRD42_11755, QRD42_13880, QRD42_18505.

[Other genes on the map]
- glpE (QRD42_03600): (GenBank) thiosulfate sulfurtransferase GlpE [K02439; EC 2.8.1.1]
- plsX (QRD42_12955): (GenBank) phosphate acyltransferase PlsX [K03621; EC 2.3.1.274]
- QRD42_02330: SCP2 domain-containing protein [K24843]

This pathway is Biosynthesis of secondary metabolites - Enterobacter sp. PGRG2.
KEGG pathway enj01110

[Modules complete in this genome]
- Valine/isoleucine biosynthesis, pyruvate => valine / 2-oxobutanoate => isoleucine (M00019)
- Cysteine biosynthesis, serine => cysteine (M00021)
- Shikimate pathway, phosphoenolpyruvate + erythrose-4P => chorismate (M00022)
- Tryptophan biosynthesis, chorismate => tryptophan (M00023)
- Phenylalanine biosynthesis, chorismate => phenylpyruvate => phenylalanine (M00024)
- Riboflavin biosynthesis, plants and bacteria, GTP => riboflavin/FMN/FAD (M00125)
- C10-C20 isoprenoid biosynthesis, bacteria (M00364)
- Histidine biosynthesis, PRPP => histidine (M00026)
- Glyoxylate cycle (M00012)
- Menaquinone biosynthesis, chorismate (+ polyprenyl-PP) => menaquinol (M00116)
- Ubiquinone biosynthesis, prokaryotes, chorismate (+ polyprenyl-PP) => ubiquinol (M00117)
- Pantothenate biosynthesis, valine/L-aspartate => pantothenate (M00119)
- Threonine biosynthesis, aspartate => homoserine => threonine (M00018)
- Heme biosynthesis, plants and bacteria, glutamate => heme (M00121)
- C5 isoprenoid biosynthesis, non-mevalonate pathway (M00096)
- Lycopene biosynthesis, geranylgeranyl-PP => lycopene (M00097)
- Trehalose biosynthesis, D-glucose-1P => trehalose (M00565)
- Siroheme biosynthesis, glutamyl-tRNA => siroheme (M00846)
- dTDP-L-Rha biosynthesis, Glc-1P => dTDP-L-Rha (M00793)
- Ubiquinone biosynthesis, O2-independent, prokaryotes, chorismate (+ polyprenyl-PP) => ubiquinol (M00989)
- Zeaxanthin biosynthesis, lycopene => beta-carotene => zeaxanthin (M01045)
